A KEGG organism pathway
Organism: Listeria monocytogenes serotype 7 SLCC2482 (Prokaryotes > Bacteria > Bacilli > Listeria) (part 1 of 6)
The steps and any description are KEGG's general ones. This genome's genes are matched to them by orthology.

Reaction sequence 1:
1) Acetyl-[acyl-carrier protein] + Malonyl-[acyl-carrier protein] <=> Acetoacetyl-[acp]. Acetyl-[acyl-carrier protein] + Malonyl-[acyl-carrier protein] <=> Acetoacetyl-[acp] + CO2 + Acyl-carrier protein (R04355, EC 2.3.1.179). Catalysed by 3-oxoacyl-[acyl-carrier-protein] synthase II: fabF (LMOSLCC2482_2267).
2) Acetoacetyl-[acp] <=> (3R)-3-Hydroxybutanoyl-[acyl-carrier protein]. (3R)-3-Hydroxybutanoyl-[acyl-carrier protein] + NADP+ <=> Acetoacetyl-[acp] + NADPH + H+ (R04533, EC 1.1.1.100). Catalysed by 3-oxoacyl-[acyl-carrier protein] reductase: LMOSLCC2482_1448, fabG (LMOSLCC2482_1869), LMOSLCC2482_2833.
3) (3R)-3-Hydroxybutanoyl-[acyl-carrier protein] <=> But-2-enoyl-[acyl-carrier protein]. (3R)-3-Hydroxybutanoyl-[acyl-carrier protein] <=> But-2-enoyl-[acyl-carrier protein] + H2O (R04428, EC 4.2.1.59). Catalysed by 3-hydroxyacyl-[acyl-carrier-protein] dehydratase: fabZ (LMOSLCC2482_2528).
4) But-2-enoyl-[acyl-carrier protein] <=> Butyryl-[acp]. Butyryl-[acp] + NAD+ <=> But-2-enoyl-[acyl-carrier protein] + NADH + H+ (R04429, EC 1.3.1.9). Catalysed by enoyl-[acyl-carrier protein] reductase I: fabI (LMOSLCC2482_1016); enoyl-[acyl-carrier protein] reductase II: LMOSLCC2482_0857. Alternatively: Butyryl-[acp] + NADP+ <=> But-2-enoyl-[acyl-carrier protein] + NADPH + H+ (R04430, EC 1.3.1.10, 1.3.1.104). Catalysed by enoyl-[acyl-carrier protein] reductase I: fabI; enoyl-[acyl-carrier protein] reductase III: fabL (LMOSLCC2482_1752).
5) Butyryl-[acp] + Malonyl-[acyl-carrier protein] <=> 3-Oxohexanoyl-[acp]. Butyryl-[acp] + Malonyl-[acyl-carrier protein] <=> 3-Oxohexanoyl-[acp] + CO2 + Acyl-carrier protein (R04952, EC 2.3.1.179). Catalysed by 3-oxoacyl-[acyl-carrier-protein] synthase II: fabF.
6) 3-Oxohexanoyl-[acp] <=> (3R)-3-Hydroxyhexanoyl-[acyl-carrier protein]. (3R)-3-Hydroxyhexanoyl-[acyl-carrier protein] + NADP+ <=> 3-Oxohexanoyl-[acp] + NADPH + H+ (R04953, EC 1.1.1.100). Catalysed by 3-oxoacyl-[acyl-carrier protein] reductase: LMOSLCC2482_1448, fabG, LMOSLCC2482_2833.
7) (3R)-3-Hydroxyhexanoyl-[acyl-carrier protein] <=> trans-Hex-2-enoyl-[acp]. (3R)-3-Hydroxyhexanoyl-[acyl-carrier protein] <=> trans-Hex-2-enoyl-[acp] + H2O (R04954, EC 4.2.1.59). Catalysed by 3-hydroxyacyl-[acyl-carrier-protein] dehydratase: fabZ.
8) trans-Hex-2-enoyl-[acp] <=> Hexanoyl-[acp]. Hexanoyl-[acp] + NAD+ <=> trans-Hex-2-enoyl-[acp] + NADH + H+ (R04955, EC 1.3.1.9). Catalysed by enoyl-[acyl-carrier protein] reductase I: fabI; enoyl-[acyl-carrier protein] reductase II: LMOSLCC2482_0857. Alternatively: Hexanoyl-[acp] + NADP+ <=> trans-Hex-2-enoyl-[acp] + NADPH + H+ (R04956, EC 1.3.1.10, 1.3.1.104). Catalysed by enoyl-[acyl-carrier protein] reductase I: fabI; enoyl-[acyl-carrier protein] reductase III: fabL.
9) Hexanoyl-[acp] + Malonyl-[acyl-carrier protein] <=> 3-Oxooctanoyl-[acp]. Hexanoyl-[acp] + Malonyl-[acyl-carrier protein] <=> 3-Oxooctanoyl-[acp] + CO2 + Acyl-carrier protein (R04957, EC 2.3.1.179). Catalysed by 3-oxoacyl-[acyl-carrier-protein] synthase II: fabF.
10) 3-Oxooctanoyl-[acp] <=> (3R)-3-Hydroxyoctanoyl-[acyl-carrier protein]. (3R)-3-Hydroxyoctanoyl-[acyl-carrier protein] + NADP+ <=> 3-Oxooctanoyl-[acp] + NADPH + H+ (R04536, EC 1.1.1.100). Catalysed by 3-oxoacyl-[acyl-carrier protein] reductase: LMOSLCC2482_1448, fabG, LMOSLCC2482_2833.
11) (3R)-3-Hydroxyoctanoyl-[acyl-carrier protein] <=> trans-Oct-2-enoyl-[acp]. (3R)-3-Hydroxyoctanoyl-[acyl-carrier protein] <=> trans-Oct-2-enoyl-[acp] + H2O (R04537, EC 4.2.1.59). Catalysed by 3-hydroxyacyl-[acyl-carrier-protein] dehydratase: fabZ.
12) trans-Oct-2-enoyl-[acp] <=> Octanoyl-[acp]. Octanoyl-[acp] + NAD+ <=> trans-Oct-2-enoyl-[acp] + NADH + H+ (R04958, EC 1.3.1.9). Catalysed by enoyl-[acyl-carrier protein] reductase I: fabI; enoyl-[acyl-carrier protein] reductase II: LMOSLCC2482_0857. Alternatively: Octanoyl-[acp] + NADP+ <=> trans-Oct-2-enoyl-[acp] + NADPH + H+ (R04959, EC 1.3.1.10, 1.3.1.104). Catalysed by enoyl-[acyl-carrier protein] reductase I: fabI; enoyl-[acyl-carrier protein] reductase III: fabL.
13) Octanoyl-[acp] + Malonyl-[acyl-carrier protein] <=> 3-Oxodecanoyl-[acp]. Octanoyl-[acp] + Malonyl-[acyl-carrier protein] <=> 3-Oxodecanoyl-[acp] + CO2 + Acyl-carrier protein (R04960, EC 2.3.1.179). Catalysed by 3-oxoacyl-[acyl-carrier-protein] synthase II: fabF.
14) 3-Oxodecanoyl-[acp] <=> (3R)-3-Hydroxydecanoyl-[acyl-carrier protein]. (3R)-3-Hydroxydecanoyl-[acyl-carrier protein] + NADP+ <=> 3-Oxodecanoyl-[acp] + NADPH (R04534, EC 1.1.1.100). Catalysed by 3-oxoacyl-[acyl-carrier protein] reductase: LMOSLCC2482_1448, fabG, LMOSLCC2482_2833.
15) (3R)-3-Hydroxydecanoyl-[acyl-carrier protein] <=> trans-Dec-2-enoyl-[acp]. (3R)-3-Hydroxydecanoyl-[acyl-carrier protein] <=> trans-Dec-2-enoyl-[acp] + H2O (R04535, EC 4.2.1.59). Catalysed by 3-hydroxyacyl-[acyl-carrier-protein] dehydratase: fabZ.
16) trans-Dec-2-enoyl-[acp] <=> Decanoyl-[acp]. Decanoyl-[acp] + NAD+ <=> trans-Dec-2-enoyl-[acp] + NADH + H+ (R04961, EC 1.3.1.9). Catalysed by enoyl-[acyl-carrier protein] reductase I: fabI; enoyl-[acyl-carrier protein] reductase II: LMOSLCC2482_0857. Alternatively: Decanoyl-[acp] + NADP+ <=> trans-Dec-2-enoyl-[acp] + NADPH + H+ (R04962, EC 1.3.1.10, 1.3.1.104). Catalysed by enoyl-[acyl-carrier protein] reductase I: fabI; enoyl-[acyl-carrier protein] reductase III: fabL.
17) Decanoyl-[acp] + Malonyl-[acyl-carrier protein] <=> 3-Oxododecanoyl-[acp]. Decanoyl-[acp] + Malonyl-[acyl-carrier protein] <=> 3-Oxododecanoyl-[acp] + CO2 + Acyl-carrier protein (R04963, EC 2.3.1.179). Catalysed by 3-oxoacyl-[acyl-carrier-protein] synthase II: fabF.
18) 3-Oxododecanoyl-[acp] <=> (3R)-3-Hydroxydodecanoyl-[acyl-carrier protein]. (3R)-3-Hydroxydodecanoyl-[acyl-carrier protein] + NADP+ <=> 3-Oxododecanoyl-[acp] + NADPH + H+ (R04964, EC 1.1.1.100). Catalysed by 3-oxoacyl-[acyl-carrier protein] reductase: LMOSLCC2482_1448, fabG, LMOSLCC2482_2833.
19) (3R)-3-Hydroxydodecanoyl-[acyl-carrier protein] <=> trans-Dodec-2-enoyl-[acp]. (3R)-3-Hydroxydodecanoyl-[acyl-carrier protein] <=> trans-Dodec-2-enoyl-[acp] + H2O (R04965, EC 4.2.1.59). Catalysed by 3-hydroxyacyl-[acyl-carrier-protein] dehydratase: fabZ.
20) trans-Dodec-2-enoyl-[acp] <=> Dodecanoyl-[acyl-carrier protein]. Dodecanoyl-[acyl-carrier protein] + NAD+ <=> trans-Dodec-2-enoyl-[acp] + NADH + H+ (R04724, EC 1.3.1.9). Catalysed by enoyl-[acyl-carrier protein] reductase I: fabI; enoyl-[acyl-carrier protein] reductase II: LMOSLCC2482_0857. Alternatively: Dodecanoyl-[acyl-carrier protein] + NADP+ <=> trans-Dodec-2-enoyl-[acp] + NADPH + H+ (R04725, EC 1.3.1.10, 1.3.1.104). Catalysed by enoyl-[acyl-carrier protein] reductase I: fabI; enoyl-[acyl-carrier protein] reductase III: fabL.
21) Dodecanoyl-[acyl-carrier protein] + Malonyl-[acyl-carrier protein] <=> 3-Oxotetradecanoyl-[acp]. Dodecanoyl-[acyl-carrier protein] + Malonyl-[acyl-carrier protein] <=> 3-Oxotetradecanoyl-[acp] + CO2 + Acyl-carrier protein (R04726, EC 2.3.1.179). Catalysed by 3-oxoacyl-[acyl-carrier-protein] synthase II: fabF.
22) 3-Oxotetradecanoyl-[acp] <=> (3R)-3-Hydroxytetradecanoyl-[acyl-carrier protein]. (3R)-3-Hydroxytetradecanoyl-[acyl-carrier protein] + NADP+ <=> 3-Oxotetradecanoyl-[acp] + NADPH + H+ (R04566, EC 1.1.1.100). Catalysed by 3-oxoacyl-[acyl-carrier protein] reductase: LMOSLCC2482_1448, fabG, LMOSLCC2482_2833.
23) (3R)-3-Hydroxytetradecanoyl-[acyl-carrier protein] <=> trans-Tetradec-2-enoyl-[acp]. (3R)-3-Hydroxytetradecanoyl-[acyl-carrier protein] <=> trans-Tetradec-2-enoyl-[acp] + H2O (R04568, EC 4.2.1.59). Catalysed by 3-hydroxyacyl-[acyl-carrier-protein] dehydratase: fabZ.
24) trans-Tetradec-2-enoyl-[acp] <=> Tetradecanoyl-[acp]. Tetradecanoyl-[acp] + NAD+ <=> trans-Tetradec-2-enoyl-[acp] + NADH + H+ (R04966, EC 1.3.1.9). Catalysed by enoyl-[acyl-carrier protein] reductase I: fabI; enoyl-[acyl-carrier protein] reductase II: LMOSLCC2482_0857. Alternatively: Tetradecanoyl-[acp] + NADP+ <=> trans-Tetradec-2-enoyl-[acp] + NADPH + H+ (R04967, EC 1.3.1.10, 1.3.1.104). Catalysed by enoyl-[acyl-carrier protein] reductase I: fabI; enoyl-[acyl-carrier protein] reductase III: fabL.
25) Tetradecanoyl-[acp] + Malonyl-[acyl-carrier protein] <=> 3-Oxohexadecanoyl-[acp]. Tetradecanoyl-[acp] + Malonyl-[acyl-carrier protein] <=> 3-Oxohexadecanoyl-[acp] + CO2 + Acyl-carrier protein (R04968, EC 2.3.1.179). Catalysed by 3-oxoacyl-[acyl-carrier-protein] synthase II: fabF.
26) 3-Oxohexadecanoyl-[acp] <=> (3R)-3-Hydroxypalmitoyl-[acyl-carrier protein]. (3R)-3-Hydroxypalmitoyl-[acyl-carrier protein] + NADP+ <=> 3-Oxohexadecanoyl-[acp] + NADPH + H+ (R04543, EC 1.1.1.100). Catalysed by 3-oxoacyl-[acyl-carrier protein] reductase: LMOSLCC2482_1448, fabG, LMOSLCC2482_2833.
27) (3R)-3-Hydroxypalmitoyl-[acyl-carrier protein] <=> trans-Hexadec-2-enoyl-[acp]. (3R)-3-Hydroxypalmitoyl-[acyl-carrier protein] <=> trans-Hexadec-2-enoyl-[acp] + H2O (R04544, EC 4.2.1.59). Catalysed by 3-hydroxyacyl-[acyl-carrier-protein] dehydratase: fabZ.
28) trans-Hexadec-2-enoyl-[acp] <=> Hexadecanoyl-[acp]. Hexadecanoyl-[acp] + NAD+ <=> trans-Hexadec-2-enoyl-[acp] + NADH + H+ (R04969, EC 1.3.1.9). Catalysed by enoyl-[acyl-carrier protein] reductase I: fabI; enoyl-[acyl-carrier protein] reductase II: LMOSLCC2482_0857. Alternatively: Hexadecanoyl-[acp] + NADP+ <=> trans-Hexadec-2-enoyl-[acp] + NADPH + H+ (R04970, EC 1.3.1.10, 1.3.1.104). Catalysed by enoyl-[acyl-carrier protein] reductase I: fabI; enoyl-[acyl-carrier protein] reductase III: fabL.

Reaction sequence 2:
1) beta-D-Glucose 6-phosphate <=> D-Glucono-1,5-lactone 6-phosphate. beta-D-Glucose 6-phosphate + NADP+ <=> D-Glucono-1,5-lactone 6-phosphate + NADPH + H+ (R02736, EC 1.1.1.363, 1.1.1.49). Catalysed by glucose-6-phosphate 1-dehydrogenase: zwf (LMOSLCC2482_2034). Alternatively: beta-D-Glucose 6-phosphate + NAD+ <=> D-Glucono-1,5-lactone 6-phosphate + NADH + H+ (R10907, EC 1.1.1.363). Catalysed by glucose-6-phosphate 1-dehydrogenase: zwf.
2) D-Glucono-1,5-lactone 6-phosphate <=> 6-Phospho-D-gluconate. D-Glucono-1,5-lactone 6-phosphate + H2O <=> 6-Phospho-D-gluconate (R02035, EC 3.1.1.31). Catalysed by 6-phosphogluconolactonase: LMOSLCC2482_0560.
3) 6-Phospho-D-gluconate <=> D-Ribulose 5-phosphate. 6-Phospho-D-gluconate + NADP+ <=> D-Ribulose 5-phosphate + CO2 + NADPH + H+ (R01528, EC 1.1.1.44). Catalysed by 6-phosphogluconate dehydrogenase: gnd (LMOSLCC2482_1429). Alternatively: 6-Phospho-D-gluconate + NAD+ <=> D-Ribulose 5-phosphate + CO2 + NADH + H+ (R10221, EC 1.1.1.343). Catalysed by 6-phosphogluconate dehydrogenase: gnd.
4) D-Ribulose 5-phosphate <=> D-Xylulose 5-phosphate (R01529, EC 5.1.3.1). Catalysed by ribulose-phosphate 3-epimerase: LMOSLCC2482_0495, rpe-1 (LMOSLCC2482_0501), rpe-2 (LMOSLCC2482_1880), rpe-3 (LMOSLCC2482_2678), LMOSLCC2482_2680.
5) From the product of step 3: D-Ribulose 5-phosphate <=> D-Ribose 5-phosphate. D-Ribose 5-phosphate <=> D-Ribulose 5-phosphate (R01056, EC 5.3.1.6). Catalysed by ribose 5-phosphate isomerase A: rpiA (LMOSLCC2482_1022); ribose 5-phosphate isomerase B: rpiB-1 (LMOSLCC2482_0347), rpiB-2 (LMOSLCC2482_0494), rpiB-3 (LMOSLCC2482_2681), rpiB-4 (LMOSLCC2482_2693).
6) D-Ribose 5-phosphate + D-Xylulose 5-phosphate <=> Sedoheptulose 7-phosphate + D-Glyceraldehyde 3-phosphate. Sedoheptulose 7-phosphate + D-Glyceraldehyde 3-phosphate <=> D-Ribose 5-phosphate + D-Xylulose 5-phosphate (R01641, EC 2.2.1.1). Catalysed by transketolase: tkt-1 (LMOSLCC2482_0344), LMOSLCC2482_1079, LMOSLCC2482_1080, tkt-2 (LMOSLCC2482_1357), tkt-3 (LMOSLCC2482_2679).
7) Sedoheptulose 7-phosphate + D-Glyceraldehyde 3-phosphate <=> D-Erythrose 4-phosphate + D-Fructose 6-phosphate (R08575, EC 2.2.1.2). Catalysed by transaldolase: talC-1 (LMOSLCC2482_0345), talC-2 (LMOSLCC2482_2765).
8) D-Erythrose 4-phosphate + D-Xylulose 5-phosphate <=> D-Fructose 6-phosphate + D-Glyceraldehyde 3-phosphate. D-Fructose 6-phosphate + D-Glyceraldehyde 3-phosphate <=> D-Erythrose 4-phosphate + D-Xylulose 5-phosphate (R01067, EC 2.2.1.1). Catalysed by transketolase: tkt-1, LMOSLCC2482_1079, LMOSLCC2482_1080, tkt-2, tkt-3.
9) D-Fructose 6-phosphate <=> alpha-D-Glucose 6-phosphate. alpha-D-Glucose 6-phosphate <=> D-Fructose 6-phosphate (R13199, EC 5.3.1.9). Catalysed by glucose-6-phosphate isomerase: pgi (LMOSLCC2482_2370).
10) alpha-D-Glucose 6-phosphate <=> beta-D-Glucose 6-phosphate (R02739, EC 5.3.1.9). Catalysed by glucose-6-phosphate isomerase: pgi.

Reaction sequence 3:
1) Pyruvate <=> (S)-2-Acetolactate. (S)-2-Acetolactate + CO2 <=> 2 Pyruvate (R00226, EC 2.2.1.6). Catalysed by acetolactate synthase I/II/III large subunit: ilvB (LMOSLCC2482_2040), alsS (LMOSLCC2482_2062); acetolactate synthase I/III small subunit: ilvN (LMOSLCC2482_2041).
2) (S)-2-Acetolactate <=> 3-Hydroxy-3-methyl-2-oxobutanoic acid (R05071, EC 1.1.1.86). Catalysed by ketol-acid reductoisomerase: ilvC (LMOSLCC2482_2042).
3) 3-Hydroxy-3-methyl-2-oxobutanoic acid => (R)-2,3-Dihydroxy-3-methylbutanoate. (R)-2,3-Dihydroxy-3-methylbutanoate + NADP+ <=> 3-Hydroxy-3-methyl-2-oxobutanoic acid + NADPH + H+ (R04440, EC 1.1.1.86). Catalysed by ketol-acid reductoisomerase: ilvC.
  Alternative to steps 2-3: (S)-2-Acetolactate => (R)-2,3-Dihydroxy-3-methylbutanoate. (R)-2,3-Dihydroxy-3-methylbutanoate + NADP+ <=> (S)-2-Acetolactate + NADPH + H+ (R04439, EC 1.1.1.86). Catalysed by ketol-acid reductoisomerase: ilvC.
4) (R)-2,3-Dihydroxy-3-methylbutanoate <=> 3-Methyl-2-oxobutanoic acid. (R)-2,3-Dihydroxy-3-methylbutanoate <=> 3-Methyl-2-oxobutanoic acid + H2O (R04441, EC 4.2.1.9). Catalysed by dihydroxy-acid dehydratase: ilvD (LMOSLCC2482_2039).
5) 3-Methyl-2-oxobutanoic acid <=> L-Valine. L-Valine + 2-Oxoglutarate <=> 3-Methyl-2-oxobutanoic acid + L-Glutamate (R01214, EC 2.6.1.42). Catalysed by branched-chain amino acid aminotransferase: ilvE (LMOSLCC2482_1025).
6) New starting compound: 2-Oxobutanoate <=> (S)-2-Aceto-2-hydroxybutanoate. Pyruvate + 2-Oxobutanoate <=> (S)-2-Aceto-2-hydroxybutanoate + CO2 (R08648, EC 2.2.1.6). Catalysed by acetolactate synthase I/II/III large subunit: ilvB, alsS; acetolactate synthase I/III small subunit: ilvN.
7) (S)-2-Aceto-2-hydroxybutanoate <=> (R)-3-Hydroxy-3-methyl-2-oxopentanoate (R05069, EC 1.1.1.86). Catalysed by ketol-acid reductoisomerase: ilvC.
8) (R)-3-Hydroxy-3-methyl-2-oxopentanoate => (R)-2,3-Dihydroxy-3-methylpentanoate. (R)-2,3-Dihydroxy-3-methylpentanoate + NADP+ <=> (R)-3-Hydroxy-3-methyl-2-oxopentanoate + NADPH + H+ (R05068, EC 1.1.1.86). Catalysed by ketol-acid reductoisomerase: ilvC.
9) (R)-2,3-Dihydroxy-3-methylpentanoate <=> (S)-3-Methyl-2-oxopentanoic acid. (R)-2,3-Dihydroxy-3-methylpentanoate <=> (S)-3-Methyl-2-oxopentanoic acid + H2O (R05070, EC 4.2.1.9). Catalysed by dihydroxy-acid dehydratase: ilvD.
10) (S)-3-Methyl-2-oxopentanoic acid <=> L-Isoleucine. L-Isoleucine + 2-Oxoglutarate <=> (S)-3-Methyl-2-oxopentanoic acid + L-Glutamate (R02199, EC 2.6.1.42). Catalysed by branched-chain amino acid aminotransferase: ilvE.

Reaction sequence 4:
1) 5-Phospho-alpha-D-ribose 1-diphosphate + L-Glutamine <=> 5-Phosphoribosylamine. 5-Phosphoribosylamine + Diphosphate + L-Glutamate <=> L-Glutamine + 5-Phospho-alpha-D-ribose 1-diphosphate + H2O (R01072, EC 2.4.2.14). Catalysed by amidophosphoribosyltransferase: purF (LMOSLCC2482_1829).
2) 5-Phosphoribosylamine <=> 5'-Phosphoribosylglycinamide. ATP + 5-Phosphoribosylamine + Glycine <=> ADP + Orthophosphate + 5'-Phosphoribosylglycinamide (R04144, EC 6.3.4.13). Catalysed by phosphoribosylamine---glycine ligase: purD (LMOSLCC2482_1825).
3) 5'-Phosphoribosylglycinamide <=> 5'-Phosphoribosyl-N-formylglycinamide. 10-Formyltetrahydrofolate + 5'-Phosphoribosylglycinamide <=> Tetrahydrofolate + 5'-Phosphoribosyl-N-formylglycinamide (R04325, EC 2.1.2.2). Catalysed by phosphoribosylglycinamide formyltransferase 1: purN (LMOSLCC2482_1827).
4) 5'-Phosphoribosyl-N-formylglycinamide <=> 2-(Formamido)-N1-(5'-phosphoribosyl)acetamidine. ATP + 5'-Phosphoribosyl-N-formylglycinamide + L-Glutamine + H2O <=> ADP + Orthophosphate + 2-(Formamido)-N1-(5'-phosphoribosyl)acetamidine + L-Glutamate (R04463, EC 6.3.5.3). Catalysed by phosphoribosylformylglycinamidine synthase: purL (LMOSLCC2482_1830), purQ (LMOSLCC2482_1831), purS (LMOSLCC2482_1832).
5) 2-(Formamido)-N1-(5'-phosphoribosyl)acetamidine <=> Aminoimidazole ribotide. ATP + 2-(Formamido)-N1-(5'-phosphoribosyl)acetamidine <=> ADP + Orthophosphate + Aminoimidazole ribotide (R04208, EC 6.3.3.1). Catalysed by phosphoribosylformylglycinamidine cyclo-ligase: purM (LMOSLCC2482_1828).
6) Aminoimidazole ribotide <=> 5-Carboxyamino-1-(5-phospho-D-ribosyl)imidazole. ATP + Aminoimidazole ribotide + HCO3- <=> ADP + Orthophosphate + 5-Carboxyamino-1-(5-phospho-D-ribosyl)imidazole (R07404, EC 6.3.4.18). Catalysed by 5-(carboxyamino)imidazole ribonucleotide synthase: purK (LMOSLCC2482_1835).
7) 5-Carboxyamino-1-(5-phospho-D-ribosyl)imidazole <=> 1-(5-Phospho-D-ribosyl)-5-amino-4-imidazolecarboxylate (R07405, EC 5.4.99.18). Catalysed by 5-(carboxyamino)imidazole ribonucleotide mutase: LMOSLCC2482_1836.
8) 1-(5-Phospho-D-ribosyl)-5-amino-4-imidazolecarboxylate <=> 1-(5'-Phosphoribosyl)-5-amino-4-(N-succinocarboxamide)-imidazole. ATP + 1-(5-Phospho-D-ribosyl)-5-amino-4-imidazolecarboxylate + L-Aspartate <=> ADP + Orthophosphate + 1-(5'-Phosphoribosyl)-5-amino-4-(N-succinocarboxamide)-imidazole (R04591, EC 6.3.2.6). Catalysed by phosphoribosylaminoimidazole-succinocarboxamide synthase: purC (LMOSLCC2482_1833).
9) 1-(5'-Phosphoribosyl)-5-amino-4-(N-succinocarboxamide)-imidazole <=> 1-(5'-Phosphoribosyl)-5-amino-4-imidazolecarboxamide. 1-(5'-Phosphoribosyl)-5-amino-4-(N-succinocarboxamide)-imidazole <=> Fumarate + 1-(5'-Phosphoribosyl)-5-amino-4-imidazolecarboxamide (R04559, EC 4.3.2.2). Catalysed by adenylosuccinate lyase: purB (LMOSLCC2482_1834).
10) 1-(5'-Phosphoribosyl)-5-amino-4-imidazolecarboxamide <=> 1-(5'-Phosphoribosyl)-5-formamido-4-imidazolecarboxamide. 10-Formyltetrahydrofolate + 1-(5'-Phosphoribosyl)-5-amino-4-imidazolecarboxamide <=> Tetrahydrofolate + 1-(5'-Phosphoribosyl)-5-formamido-4-imidazolecarboxamide (R04560, EC 2.1.2.3). Catalysed by phosphoribosylaminoimidazolecarboxamide formyltransferase / IMP cyclohydrolase: purH (LMOSLCC2482_1826).
11) 1-(5'-Phosphoribosyl)-5-formamido-4-imidazolecarboxamide <=> IMP. IMP + H2O <=> 1-(5'-Phosphoribosyl)-5-formamido-4-imidazolecarboxamide (R01127, EC 3.5.4.10). Catalysed by phosphoribosylaminoimidazolecarboxamide formyltransferase / IMP cyclohydrolase: purH.

Reaction sequence 5:
1) 5-Phospho-alpha-D-ribose 1-diphosphate <=> 1-(5-Phospho-D-ribosyl)-ATP. 1-(5-Phospho-D-ribosyl)-ATP + Diphosphate <=> ATP + 5-Phospho-alpha-D-ribose 1-diphosphate (R01071, EC 2.4.2.17). Catalysed by ATP phosphoribosyltransferase: hisG (LMOSLCC2482_0570); ATP phosphoribosyltransferase regulatory subunit: hisZ (LMOSLCC2482_0571).
2) 1-(5-Phospho-D-ribosyl)-ATP <=> Phosphoribosyl-AMP. 1-(5-Phospho-D-ribosyl)-ATP + H2O <=> Phosphoribosyl-AMP + Diphosphate (R04035, EC 3.6.1.31). Catalysed by phosphoribosyl-ATP pyrophosphohydrolase: hisE (LMOSLCC2482_0563).
3) Phosphoribosyl-AMP <=> 5-(5-Phospho-D-ribosylaminoformimino)-1-(5-phosphoribosyl)-imidazole-4-carboxamide. Phosphoribosyl-AMP + H2O <=> 5-(5-Phospho-D-ribosylaminoformimino)-1-(5-phosphoribosyl)-imidazole-4-carboxamide (R04037, EC 3.5.4.19). Catalysed by phosphoribosyl-AMP cyclohydrolase: hisI (LMOSLCC2482_0564).
4) 5-(5-Phospho-D-ribosylaminoformimino)-1-(5-phosphoribosyl)-imidazole-4-carboxamide <=> N-(5'-Phospho-D-1'-ribulosylformimino)-5-amino-1-(5''-phospho-D-ribosyl)-4-imidazolecarboxamide (R04640, EC 5.3.1.16). Catalysed by phosphoribosylformimino-5-aminoimidazole carboxamide ribotide isomerase: hisA (LMOSLCC2482_0566).
5) N-(5'-Phospho-D-1'-ribulosylformimino)-5-amino-1-(5''-phospho-D-ribosyl)-4-imidazolecarboxamide <=> D-erythro-1-(Imidazol-4-yl)glycerol 3-phosphate. N-(5'-Phospho-D-1'-ribulosylformimino)-5-amino-1-(5''-phospho-D-ribosyl)-4-imidazolecarboxamide + L-Glutamine <=> D-erythro-1-(Imidazol-4-yl)glycerol 3-phosphate + 1-(5'-Phosphoribosyl)-5-amino-4-imidazolecarboxamide + L-Glutamate (R04558, EC 4.3.2.10). Catalysed by imidazole glycerol-phosphate synthase subunit HisF: hisF (LMOSLCC2482_0565); imidazole glycerol-phosphate synthase subunit HisH: hisH (LMOSLCC2482_0567).
6) D-erythro-1-(Imidazol-4-yl)glycerol 3-phosphate <=> 3-(Imidazol-4-yl)-2-oxopropyl phosphate. D-erythro-1-(Imidazol-4-yl)glycerol 3-phosphate <=> 3-(Imidazol-4-yl)-2-oxopropyl phosphate + H2O (R03457, EC 4.2.1.19). Catalysed by imidazoleglycerol-phosphate dehydratase: hisB (LMOSLCC2482_0568).
7) 3-(Imidazol-4-yl)-2-oxopropyl phosphate <=> L-Histidinol phosphate. L-Histidinol phosphate + 2-Oxoglutarate <=> 3-(Imidazol-4-yl)-2-oxopropyl phosphate + L-Glutamate (R03243, EC 2.6.1.9). Catalysed by histidinol-phosphate aminotransferase: hisC (LMOSLCC2482_1986).
8) L-Histidinol phosphate <=> L-Histidinol. L-Histidinol phosphate + H2O <=> L-Histidinol + Orthophosphate (R03013, EC 3.1.3.15). Catalysed by histidinol-phosphatase (PHP family): hisJ (LMOSLCC2482_0572).
9) L-Histidinol <=> L-Histidinal. L-Histidinol + NAD+ <=> L-Histidinal + NADH + H+ (R03012, EC 1.1.1.23). Catalysed by histidinol dehydrogenase: hisD (LMOSLCC2482_0569).
10) L-Histidinal <=> L-Histidine. L-Histidinal + H2O + NAD+ <=> L-Histidine + NADH + H+ (R01163, EC 1.1.1.23). Catalysed by histidinol dehydrogenase: hisD.

Reaction sequence 6:
1) alpha-D-Glucose <=> alpha-D-Glucose 6-phosphate. ATP + alpha-D-Glucose <=> ADP + alpha-D-Glucose 6-phosphate (R01786, EC 2.7.1.2). Catalysed by glucokinase: glcK (LMOSLCC2482_1391).
2) alpha-D-Glucose 6-phosphate <=> D-Fructose 6-phosphate. Reaction R13199 (pgi), as in step 9 of reaction sequence 2.
3) D-Fructose 6-phosphate <=> D-Fructose 1,6-bisphosphate. ATP + D-Fructose 6-phosphate <=> ADP + D-Fructose 1,6-bisphosphate (R00756, EC 2.7.1.11). Catalysed by 6-phosphofructokinase 1: pfk (LMOSLCC2482_1628).
4) D-Fructose 1,6-bisphosphate <=> Glycerone phosphate + D-Glyceraldehyde 3-phosphate (R01068, EC 4.1.2.13). Catalysed by fructose-bisphosphate aldolase, class II: LMOSLCC2482_0362, LMOSLCC2482_2196, LMOSLCC2482_2197.
5) Glycerone phosphate <=> D-Glyceraldehyde 3-phosphate. D-Glyceraldehyde 3-phosphate <=> Glycerone phosphate (R01015, EC 5.3.1.1). Catalysed by triosephosphate isomerase (TIM): tpiA-1 (LMOSLCC2482_0348), tpi (LMOSLCC2482_2460).
6) D-Glyceraldehyde 3-phosphate <=> 3-Phospho-D-glyceroyl phosphate. D-Glyceraldehyde 3-phosphate + Orthophosphate + NAD+ <=> 3-Phospho-D-glyceroyl phosphate + NADH + H+ (R01061, EC 1.2.1.12). Catalysed by glyceraldehyde 3-phosphate dehydrogenase (phosphorylating): gap (LMOSLCC2482_2462).
7) 3-Phospho-D-glyceroyl phosphate <=> 3-Phospho-D-glycerate. ATP + 3-Phospho-D-glycerate <=> ADP + 3-Phospho-D-glyceroyl phosphate (R01512, EC 2.7.2.3). Catalysed by phosphoglycerate kinase: pgk (LMOSLCC2482_2461).
8) 3-Phospho-D-glycerate <=> 2-Phospho-D-glycerate. 2-Phospho-D-glycerate <=> 3-Phospho-D-glycerate (R01518, EC 5.4.2.11, 5.4.2.12). Catalysed by 2,3-bisphosphoglycerate-dependent phosphoglycerate mutase: gpm (LMOSLCC2482_2271); 2,3-bisphosphoglycerate-independent phosphoglycerate mutase: pgm (LMOSLCC2482_2459).
9) 2-Phospho-D-glycerate <=> Phosphoenolpyruvate. 2-Phospho-D-glycerate <=> Phosphoenolpyruvate + H2O (R00658, EC 4.2.1.11). Catalysed by enolase 1/2/3: eno (LMOSLCC2482_2458).
10) Phosphoenolpyruvate <=> Pyruvate. ATP + Pyruvate <=> ADP + Phosphoenolpyruvate (R00200, EC 2.7.1.40). Catalysed by pyruvate kinase: pyk (LMOSLCC2482_1627).

Reaction sequence 7:
1) L-Aspartate <=> 4-Phospho-L-aspartate. ATP + L-Aspartate <=> ADP + 4-Phospho-L-aspartate (R00480, EC 2.7.2.4). Catalysed by aspartate kinase: LMOSLCC2482_1275, dapG (LMOSLCC2482_1491), LMOSLCC2482_2377.
2) 4-Phospho-L-aspartate <=> L-Aspartate 4-semialdehyde. L-Aspartate 4-semialdehyde + Orthophosphate + NADP+ <=> 4-Phospho-L-aspartate + NADPH + H+ (R02291, EC 1.2.1.11). Catalysed by aspartate-semialdehyde dehydrogenase: asd (LMOSLCC2482_1492).
3) L-Aspartate 4-semialdehyde <=> (2S,4S)-4-Hydroxy-2,3,4,5-tetrahydrodipicolinate. L-Aspartate 4-semialdehyde + Pyruvate <=> (2S,4S)-4-Hydroxy-2,3,4,5-tetrahydrodipicolinate + H2O (R10147, EC 4.3.3.7). Catalysed by 4-hydroxy-tetrahydrodipicolinate synthase: dapA (LMOSLCC2482_1490).
4) (2S,4S)-4-Hydroxy-2,3,4,5-tetrahydrodipicolinate <=> 2,3,4,5-Tetrahydrodipicolinate. 2,3,4,5-Tetrahydrodipicolinate + NAD+ + H2O <=> (2S,4S)-4-Hydroxy-2,3,4,5-tetrahydrodipicolinate + NADH + H+ (R04198, EC 1.17.1.8). Catalysed by 4-hydroxy-tetrahydrodipicolinate reductase: dapB (LMOSLCC2482_1968). Alternatively: 2,3,4,5-Tetrahydrodipicolinate + NADP+ + H2O <=> (2S,4S)-4-Hydroxy-2,3,4,5-tetrahydrodipicolinate + NADPH + H+ (R04199, EC 1.17.1.8). Catalysed by 4-hydroxy-tetrahydrodipicolinate reductase: dapB.
5) 2,3,4,5-Tetrahydrodipicolinate <=> N-Acetyl-L-2-amino-6-oxopimelate. 2,3,4,5-Tetrahydrodipicolinate + Acetyl-CoA + H2O <=> N-Acetyl-L-2-amino-6-oxopimelate + CoA (R04364, EC 2.3.1.89). Catalysed by tetrahydrodipicolinate N-acetyltransferase: LMOSLCC2482_1058.
6) N-Acetyl-L-2-amino-6-oxopimelate <=> N6-Acetyl-LL-2,6-diaminoheptanedioate. N6-Acetyl-LL-2,6-diaminoheptanedioate + 2-Oxoglutarate <=> N-Acetyl-L-2-amino-6-oxopimelate + L-Glutamate (R04467, EC 2.6.1.-). Catalysed by aminotransferase: LMOSLCC2482_1053.
7) N6-Acetyl-LL-2,6-diaminoheptanedioate <=> LL-2,6-Diaminoheptanedioate. N6-Acetyl-LL-2,6-diaminoheptanedioate + H2O <=> Acetate + LL-2,6-Diaminoheptanedioate (R02733, EC 3.5.1.47). Catalysed by N-acetyldiaminopimelate deacetylase: LMOSLCC2482_1059.
8) LL-2,6-Diaminoheptanedioate <=> meso-2,6-Diaminoheptanedioate (R02735, EC 5.1.1.7). Catalysed by diaminopimelate epimerase: dapF (LMOSLCC2482_2074).
9) meso-2,6-Diaminoheptanedioate <=> L-Lysine. meso-2,6-Diaminoheptanedioate <=> L-Lysine + CO2 (R00451, EC 4.1.1.20). Catalysed by diaminopimelate decarboxylase: lysA (LMOSLCC2482_2015).

Reaction sequence 8 (genes listed for only part of it):
1) L-Aspartate <=> 4-Phospho-L-aspartate. Reaction R00480 (LMOSLCC2482_1275, dapG, LMOSLCC2482_2377), as in step 1 of reaction sequence 7.
2) 4-Phospho-L-aspartate <=> L-Aspartate 4-semialdehyde. Reaction R02291 (asd), as in step 2 of reaction sequence 7.
3) L-Aspartate 4-semialdehyde <=> L-Homoserine. L-Homoserine + NAD+ <=> L-Aspartate 4-semialdehyde + NADH + H+ (R01773, EC 1.1.1.3). Catalysed by homoserine dehydrogenase: hom (LMOSLCC2482_2551). Alternatively: L-Homoserine + NADP+ <=> L-Aspartate 4-semialdehyde + NADPH + H+ (R01775, EC 1.1.1.3). Catalysed by homoserine dehydrogenase: hom.
4) L-Homoserine <=> O-Succinyl-L-homoserine. Succinyl-CoA + L-Homoserine <=> CoA + O-Succinyl-L-homoserine (R01777, EC 2.3.1.46). Catalysed by homoserine O-acetyltransferase/O-succinyltransferase: metX (LMOSLCC2482_0596).
5) O-Succinyl-L-homoserine <=> L-Cystathionine. O-Succinyl-L-homoserine + L-Cysteine <=> L-Cystathionine + Succinate (R03260, EC 2.5.1.48). Catalysed by cystathionine gamma-synthase: metC-2 (LMOSLCC2482_1744).
6) From the product of step 3: L-Homoserine <=> O-Phospho-L-homoserine. ATP + L-Homoserine <=> ADP + O-Phospho-L-homoserine (R01771, EC 2.7.1.39). Catalysed by homoserine kinase: thrB (LMOSLCC2482_2549).
7) O-Phospho-L-homoserine <=> L-Cystathionine. Reaction R13363. No gene is listed for this step.
8) L-Cystathionine <=> L-Homocysteine. L-Cystathionine + H2O <=> L-Homocysteine + Ammonia + Pyruvate (R01286, EC 4.4.1.13). Catalysed by cysteine-S-conjugate beta-lyase: metC-1 (LMOSLCC2482_1743); cysteine-S-conjugate beta-lyase: LMOSLCC2482_2373.
9) L-Homocysteine <=> L-Methionine. 5-Methyltetrahydrofolate + L-Homocysteine <=> Tetrahydrofolate + L-Methionine (R00946, EC 2.1.1.13). Catalysed by methionine synthase / methylenetetrahydrofolate reductase (NADH): LMOSLCC2482_1742. Alternatively: 5-Methyltetrahydropteroyltri-L-glutamate + L-Homocysteine <=> Tetrahydropteroyltri-L-glutamate + L-Methionine (R04405, EC 2.1.1.14). Catalysed by 5-methyltetrahydropteroyltriglutamate--homocysteine methyltransferase: metE (LMOSLCC2482_1745).

Reaction sequence 9:
1) Chorismate <=> Isochorismate (R01717, EC 5.4.4.2). Catalysed by menaquinone-specific isochorismate synthase: menF (LMOSLCC2482_1740).
2) Isochorismate <=> 2-Succinyl-5-enolpyruvyl-6-hydroxy-3-cyclohexene-1-carboxylate. Isochorismate + 2-Oxoglutarate <=> 2-Succinyl-5-enolpyruvyl-6-hydroxy-3-cyclohexene-1-carboxylate + CO2 (R08165, EC 2.2.1.9). Catalysed by 2-succinyl-5-enolpyruvyl-6-hydroxy-3-cyclohexene-1-carboxylate synthase: menD (LMOSLCC2482_1739).
3) 2-Succinyl-5-enolpyruvyl-6-hydroxy-3-cyclohexene-1-carboxylate <=> (1R,6R)-6-Hydroxy-2-succinylcyclohexa-2,4-diene-1-carboxylate. 2-Succinyl-5-enolpyruvyl-6-hydroxy-3-cyclohexene-1-carboxylate <=> (1R,6R)-6-Hydroxy-2-succinylcyclohexa-2,4-diene-1-carboxylate + Pyruvate (R08166, EC 4.2.99.20). Catalysed by 2-succinyl-6-hydroxy-2,4-cyclohexadiene-1-carboxylate synthase: LMOSLCC2482_1738.
4) (1R,6R)-6-Hydroxy-2-succinylcyclohexa-2,4-diene-1-carboxylate <=> 2-Succinylbenzoate. 2-Succinylbenzoate + H2O <=> (1R,6R)-6-Hydroxy-2-succinylcyclohexa-2,4-diene-1-carboxylate (R04031, EC 4.2.1.113). Catalysed by o-succinylbenzoate synthase: menC (LMOSLCC2482_2524).
5) 2-Succinylbenzoate <=> 2-Succinylbenzoyl-CoA. ATP + 2-Succinylbenzoate + CoA <=> AMP + Diphosphate + 2-Succinylbenzoyl-CoA (R04030, EC 6.2.1.26). Catalysed by o-succinylbenzoate---CoA ligase: menE (LMOSLCC2482_1736).
6) 2-Succinylbenzoyl-CoA <=> 1,4-Dihydroxy-2-naphthoyl-CoA. 2-Succinylbenzoyl-CoA <=> 1,4-Dihydroxy-2-naphthoyl-CoA + H2O (R07263, EC 4.1.3.36). Catalysed by naphthoate synthase: menB (LMOSLCC2482_1737).
7) 1,4-Dihydroxy-2-naphthoyl-CoA <=> 1,4-Dihydroxy-2-naphthoate. 1,4-Dihydroxy-2-naphthoyl-CoA + H2O <=> 1,4-Dihydroxy-2-naphthoate + CoA (R07262, EC 3.1.2.28). Catalysed by 1,4-dihydroxy-2-naphthoyl-CoA hydrolase: LMOSLCC2482_2388.
8) 1,4-Dihydroxy-2-naphthoate + all-trans-Polyprenyl diphosphate <=> Demethylmenaquinol. all-trans-Polyprenyl diphosphate + 1,4-Dihydroxy-2-naphthoate <=> Demethylmenaquinol + Diphosphate + CO2 (R10757, EC 2.5.1.74). Catalysed by 1,4-dihydroxy-2-naphthoate polyprenyltransferase: menA (LMOSLCC2482_1741).
9) Demethylmenaquinol <=> Menaquinol. Demethylmenaquinol + S-Adenosyl-L-methionine <=> Menaquinol + S-Adenosyl-L-homocysteine (R09736, EC 2.1.1.163). Catalysed by demethylmenaquinone methyltransferase / 2-methoxy-6-polyprenyl-1,4-benzoquinol methylase: menH (LMOSLCC2482_1992).

This pathway is Metabolic pathways - Listeria monocytogenes serotype 7 SLCC2482.
KEGG pathway lmz01100
Class: Pathway map
